Nonribosomal peptide structures - Klebsiella pneumoniae subsp. pneumoniae 1084 (serotype K1)
KEGG pathway kpp01054
Organism: Klebsiella pneumoniae subsp. pneumoniae 1084 (serotype K1) (Prokaryotes > Bacteria > Enterobacteria > Klebsiella)
Projected from a reference pathway through KEGG orthologs, so not all of it need apply to this organism.
Class: Metabolism > Metabolism of terpenoids and polyketides

[Reactions]
- L-Serine <=> Aminomalonyl-[acp] (R13249). Catalysed by colibactin biosynthesis acyl carrier protein: clbE (A79E_1666); colibactin biosynthesis 3-hydroxyacyl-CoA dehydrogenase: clbD (A79E_1665); colibactin biosynthesis acyl-CoA dehydrogenase: clbF (A79E_1667); colibactin biosynthesis malonyl-CoA transacylase: clbG (A79E_1668).

[Other genes on the map]
- clbN (A79E_1675): non-ribosomal peptide synthetase [K26572]
- clbB (A79E_1663): Putative peptide/polyketide synthase [K26573]
- clbC (A79E_1664): Malonyl CoA-acyl carrier protein transacylase [K26574]
- clbH (A79E_1669): Long-chain-fatty-acid-CoA ligase [K26565]
- clbI (A79E_1670): 3-oxoacyl-[acyl-carrier-protein] synthase [K26575]
- clbJ (A79E_1671): putative non-ribosomal peptide synthase [K26578]
- clbK (A79E_1672): iron aquisition yersiniabactin synthesis enzyme (Irp2) [K26577]
- clbO (A79E_1676): Malonyl CoA-acyl carrier protein transacylase [K26576]
- clbQ (A79E_1678): iron aquisition yersiniabactin synthesis enzyme YbtT [K26570]
- clbL (A79E_1673): Putative amidase [K26571]
- clbP (A79E_1677): putative beta-lactamase [K26579]
